One subsystem of EMBL GEMs Acholeplasma modicum ATCC 29102, a genome-scale metabolic model of Acholeplasma modicum ATCC 29102: 5 reactions and 3 genes.
The model file names no subsystems; reactions are grouped by the subsystem or pathway that their identifiers have in BiGG, VMH, KEGG or MetaCyc, so a group may be only a fragment of its pathway.

reaction | equation | compartment | EC | gene rule | PMID
Arginine decarboxylase | L-Arginine + H+ -> Agmatine + CO2 | cytosol | 4.1.1.19 | WP_035344784.1 | -
Agmatinase | Agmatine + H2O -> Putrescine + Urea | cytosol | 3.5.3.11 | WP_026391567.1 | -
Putrescine Transaminase | 2-Oxoglutarate + Putrescine -> 4-Aminobutanal + L-Glutamate | cytosol | 2.6.1.82 | - | -
Aminobutyraldehyde dehydrogenase | 4-Aminobutanal + H2O + Nicotinamide adenine dinucleotide -> 4-Aminobutanoate + 2 H+ + Nicotinamide adenine dinucleotide - reduced | cytosol | 1.2.1.3 | WP_051615795.1 | -
Ornithine Decarboxylase | H+ + Ornithine -> CO2 + Putrescine | cytosol | 4.1.1.17 | WP_035344784.1 | -

Genes: WP_051615795.1, WP_026391567.1, WP_035344784.1

Subsystem: Arginine and proline metabolism